One subsystem of 2702.171 (emmamglass/bacterialvaginosis_interactions), a genome-scale metabolic model of Gardnerella vaginalis: 3 reactions and 2 genes.
The model file names no subsystems; reactions are grouped by the subsystem or pathway that their identifiers have in BiGG, VMH, KEGG or MetaCyc, so a group may be only a fragment of its pathway.
Gene identifiers with a prefix, such as noa:BKM31_32915, appear to be sequence matches in KEGG and can belong to other species.

1. (R)-Prunasin beta-D-glucohydrolase, EC 3.2.1.118
   H2O + (R)-Prunasin <-> Mandelonitrile + ALPHA-D-GLUCOSE  (cytosol)
   Genes: noa:BKM31_32915 or now:GBF35_11770

2. amygdalin beta-glucosidase, EC 3.2.1.117
   (R)-Prunasin + ALPHA-D-GLUCOSE <-> (R)-Amygdalin + H2O  (cytosol)
   Genes: noa:BKM31_32915 or now:GBF35_11770

3. rxn40387_c
   UDP-glucose + (R)-Prunasin <-> UDP + (R)-Amygdalin  (cytosol)

Subsystem: Cyanoamino acid metabolism